Pathway: Tyrosine metabolism - Cronobacter sakazakii Sp291
KEGG pathway csz00350
Organism: Cronobacter sakazakii Sp291 (Prokaryotes > Bacteria > Enterobacteria > Cronobacter)
The steps and any description are KEGG's general ones. This genome's genes are matched to them by orthology.
Class: Metabolism > Amino acid metabolism

[Reactions]
* L-Tyrosine <=> 3-(4-Hydroxyphenyl)pyruvate. L-Tyrosine + 2-Oxoglutarate <=> 3-(4-Hydroxyphenyl)pyruvate + L-Glutamate (R00734, EC 2.6.1.1, 2.6.1.57, 2.6.1.9). Catalysed by aspartate aminotransferase: CSSP291_11255; histidinol-phosphate aminotransferase: CSSP291_05695; aromatic-amino-acid transaminase: CSSP291_00455.
* Succinate semialdehyde => Succinate. Succinate semialdehyde + NAD+ + H2O <=> Succinate + NADH + H+ (R00713, EC 1.2.1.16). Catalysed by succinate-semialdehyde dehydrogenase / glutarate-semialdehyde dehydrogenase: CSSP291_16845.
* Succinate semialdehyde => Succinate. Succinate semialdehyde + NADP+ + H2O <=> Succinate + NADPH + H+ (R00714, EC 1.2.1.16, 1.2.1.79). Catalysed by succinate-semialdehyde dehydrogenase / glutarate-semialdehyde dehydrogenase: CSSP291_16845.
* 3,4-Dihydroxyphenylethyleneglycol <=> 3,4-Dihydroxymandelaldehyde. 3,4-Dihydroxyphenylethyleneglycol + NAD+ <=> 3,4-Dihydroxymandelaldehyde + NADH + H+ (R04880, EC 1.1.1.1). Catalysed by S-(hydroxymethyl)glutathione dehydrogenase / alcohol dehydrogenase: CSSP291_08345; acetaldehyde dehydrogenase / alcohol dehydrogenase: CSSP291_07430; alcohol dehydrogenase, propanol-preferring: CSSP291_08185; alcohol dehydrogenase: CSSP291_17900.
